AGORA 1.03 Bifidobacterium dentium ATCC 27678: genome-scale metabolic model of Bifidobacterium dentium ATCC 27678
AGORA reconstructs the metabolism of human gut microbes semi-automatically (Magnusdottir et al. 2017, PMID 27893703).

The model has 1096 reactions, 976 metabolites and 603 genes. Metabolites by compartment: cytosol 843, extracellular space 133.

Subsystems (reactions, genes):
- Exchange/demand reaction: 148, 108
- Transport, extracellular: 136, 99
- Glycerophospholipid metabolism: 113, 11
- Fatty acid synthesis: 107, 7
- Nucleotide interconversion: 51, 22
- Cell wall biosynthesis: 31, 18
- Lipopolysaccharide biosynthesis: 30, 3
- Folate metabolism: 26, 15
- Starch and sucrose metabolism: 26, 26
- Valine, leucine, and isoleucine metabolism: 22, 12
- Ubiquinone and other terpenoid-quinone biosynthesis: 21, 3
- Pentose phosphate pathway: 21, 16
- Glycolysis/gluconeogenesis: 20, 17
- Peptide metabolism: 18, 2
- Methionine and cysteine metabolism: 17, 17
- Citric acid cycle: 17, 8
- Glycine, serine, alanine, and threonine metabolism: 15, 18
- Pyrimidine synthesis: 15, 18
- Arginine and proline metabolism: 13, 19
- Pyruvate metabolism: 13, 12
- Terpenoid backbone biosynthesis: 13, 8
- Purine synthesis: 12, 10
- Histidine metabolism: 12, 9
- Phenylalanine metabolism: 11, 11
- Vitamin B12 metabolism: 10, 0
- NAD metabolism: 10, 8
- Tryptophan metabolism: 9, 7
- Fructose and mannose metabolism: 9, 7
- Aminosugar metabolism: 8, 7
- CoA synthesis: 8, 7
- Thiamine metabolism: 8, 8
- Alanine and aspartate metabolism: 8, 17
- Lysine metabolism: 8, 7
- Vitamin B6 metabolism: 7, 6
- Glutamate metabolism: 7, 8
- Pentose and glucuronate interconversions: 7, 7
- Urea cycle: 6, 3
- Plant polysaccharide degradation: 6, 8
- Heme synthesis: 6, 0
- Galactose metabolism: 6, 13
- Vitamin B2 metabolism: 5, 5
- Purine catabolism: 4, 8
- Propanoate metabolism: 4, 7
- Nucleotide salvage pathway: 4, 3
- Bile acid metabolism: 4, 1
- Inositol phosphate metabolism: 4, 2
- Unassigned: 4, 3
- Reactions with no subsystem: 3, 9
- Oxidative phosphorylation: 3, 2
- Glyoxylate and dicarboxylate metabolism: 3, 3
- Tyrosine metabolism: 3, 2
- Methane metabolism: 2, 2
- beta-Alanine metabolism: 2, 1
- Fatty acid oxidation: 2, 0
- Biotin metabolism: 2, 3
- Cholesterol metabolism: 2, 1
- Nucleotide sugar metabolism: 2, 4
- tRNA Charging: 2, 1
- Butanoate metabolism: 1, 1
- Aminobenzoate degradation: 1, 1
- Glutathione metabolism: 1, 2
- Benzoate degradation: 1, 2
- Pyrimidine catabolism: 1, 1
- Tetrahydrobiopterin metabolism: 1, 1
- Miscellaneous: 1, 1
- Lipoate metabolism: 1, 1
- ROS detoxification: 1, 1
- Sulfur metabolism: 1, 1

Biomass reaction biomass345: 0.0030965 10-Formyltetrahydrofolate + 0.0030965 2-Demethylmenaquinone 8 + 0.0030965 5-Methyltetrahydrofolate + 0.0030965 acyl carrier protein + 0.025011 Peptidoglycan polymer (n subunits) + 0.0030965 Adenosylcobalamin + 0.42793 L-alanine + 0.0030965 S-Adenosyl-L-methionine + 0.2467 L-argininium(1+) + 0.20083 L-asparagine + 0.20083 L-aspartate(1-) + 40.1102 ATP + 0.0030965 calcium(2+) + 0.0030965 Chloride + 0.010648 cardiolipin (tetraoctadecanoyl, n-C18:0) + 0.010648 cardiolipin (14-methyl-hexadecanoyl, anteiso-C17) + 0.010648 cardiolipin (15-methyl-hexadecanoyl, iso-C17) + 0.0030965 Coenzyme A + 0.0030965 Co2+ + 0.025011 core oligosaccharide lipid A + 0.084104 CTP + 0.0030965 Cu2+ + 0.076146 L-cysteine + 0.016021 dATP + 0.016021 dCTP + 0.016021 dGTP + DNA replication + 0.016021 dTTP + 0.0030965 Flavin adenine dinucleotide oxidized + 0.0030965 Fe2+ + 0.0030965 Fe3+ + 0.21909 L-glutamine + 0.21909 L-glutamate(1-) + 0.50987 Glycine + 0.0030965 Reduced glutathione + 0.13541 GTP + 35.5403 Water + 0.079264 L-histidine + 0.2418 L-isoleucine + 0.0030965 potassium + 0.37539 L-leucine + 0.28544 L-lysinium(1+) + 0.1278 L-methionine + 0.0030965 magnesium + 0.0030965 Mn2+ + 0.0030965 Menaquinone 8 + 0.0030965 Nicotinamide adenine dinucleotide + 0.0030965 Nicotinamide adenine dinucleotide phosphate + 0.010648 phosphatidylethanolamine (dioctadecanoyl, n-C18:0) + 0.010648 Phosphatidylethanolamine (14-methyl-hexadecanoyl, anteiso-C17) + 0.010648 Phosphatidylethanolamine (15-methyl-hexadecanoyl, iso-C17) + 0.010648 Phosphatidylglycerol (dioctadecanoyl, n-C18:0) + 0.010648 Phosphatidylglycerol (14-methyl-hexadecanoyl, anteiso-C17) + 0.010648 Phosphatidylglycerol (15-methyl-hexadecanoyl, iso-C17) + 0.15452 L-phenylalanine + 0.0030965 Protoheme + 0.18435 L-proline + Protein biosynthesis + 0.0030965 Putrescine + 0.0030965 Pyridoxal 5-phosphate + 0.0030965 Ubiquinone-8 + 0.0030965 Riboflavin + RNA transcription + 0.17946 L-serine + 0.0030965 Siroheme + 0.0030965 sulfate + 0.0030965 Spermidine + 0.0030965 5,6,7,8-Tetrahydrofolate + 0.0030965 Thiamine diphosphate + 0.21107 L-threonine + 0.047202 L-tryptophan + 0.12068 L-tyrosine + 0.025011 Undecaprenyl diphosphate + 0.090832 UTP + 0.35223 L-valine + 0.0030965 Zinc => 0.025011 Peptidoglycan polymer (n-1 subunits) + 40 ADP + 0.0030965 apoprotein + Produced biomass + 0.0030965 Cobinamide + 0.0030965 5,6-Dimethylbenzimidazole + 40 proton + 39.9969 hydrogenphosphate + 0.4846 Diphosphate